Tropheryma_whipplei_str._Twist_SEED_model (yw595/SEED): Macromolecule biosynthesis
Organism: Tropheryma whipplei str. Twist
3 reactions and 99 genes.

1. Protein biosynthesis
   => Protein biosynthesis  (cytosol)
   Genes: peg.411 and peg.412 and peg.413 and peg.536 and peg.537 and peg.538 and peg.539 and peg.540 and peg.541 and peg.542 and peg.543 and peg.544 and peg.545 and peg.546 and peg.547 and peg.548 and peg.549 and peg.550 and peg.551 and peg.552 and peg.553 and peg.554 and peg.555 and peg.676 and peg.677 and peg.347 and peg.314 and peg.262 and peg.686 and peg.449 and peg.385 and peg.105 and peg.106 and peg.108 and peg.590 and peg.754 and peg.358 and peg.808 and peg.527 and peg.529 and peg.530 and peg.531 and peg.563 and peg.726 and peg.183 and peg.763 and peg.500 and peg.785 and peg.711 and peg.712 and peg.713 and peg.477 and peg.478 and peg.209 and peg.113 and peg.114 and peg.115 and peg.144 and peg.145 and peg.422 and peg.376 and peg.378 and peg.276 and peg.457 and peg.351 and peg.461 and peg.165 and peg.166 and peg.167 and peg.168 and peg.169 and peg.472 and peg.473

2. DNA replication
   => DNA replication  (cytosol)
   Genes: peg.510 and peg.359 and peg.381 and peg.80 and peg.491 and peg.1 and peg.2 and peg.694 and peg.696 and peg.710 and peg.414 and peg.288 and peg.5 and peg.6 and peg.107 and peg.494

3. RNA transcription
   => RNA transcription  (cytosol)
   Genes: peg.499 and peg.71 and peg.72 and peg.415 and peg.458 and peg.562 and peg.156 and peg.800 and peg.807 and peg.528